Pentose phosphate pathway in an organism or community that the file does not name
Subsystem of SRR9222448.asm1 (Gibbons-Lab/2021_microbiome_course_data), a genome-scale metabolic model of an organism or community that the file does not name. It holds 12 reactions and 12 genes.
The model file names no subsystems; reactions are grouped by the subsystem or pathway that their identifiers have in BiGG, VMH, KEGG or MetaCyc, so a group may be only a fragment of its pathway.

1. Glucose 6-phosphate dehydrogenase (G6PDH2r), EC 1.1.1.363, 1.1.1.49
   D-Glucose 6-phosphate + Nicotinamide adenine dinucleotide phosphate <=> 6-phospho-D-glucono-1,5-lactone + H+ + Nicotinamide adenine dinucleotide phosphate - reduced  (cytosol)
   Genes: k141_234_17

2. 6-phosphogluconolactonase (PGL), EC 3.1.1.31
   6-phospho-D-glucono-1,5-lactone + H2O => 6-Phospho-D-gluconate + H+  (cytosol)
   Genes: k141_119_88 or k141_122_16 or k141_234_17

3. Phosphogluconate dehydrogenase (GND), EC 1.1.1.351, 1.1.1.44
   6-Phospho-D-gluconate + Nicotinamide adenine dinucleotide phosphate => CO2 + Nicotinamide adenine dinucleotide phosphate - reduced + D-Ribulose 5-phosphate  (cytosol)
   Genes: k141_94_52

4. Ribulose 5-phosphate 3-epimerase (RPE), EC 5.1.3.1
   D-Ribulose 5-phosphate <=> D-Xylulose 5-phosphate  (cytosol)
   Genes: k141_94_25

5. Phosphoketolase (xylulose-5-phosphate utilizing) (PKETX)
   Phosphate + D-Xylulose 5-phosphate => Acetyl phosphate + Glyceraldehyde 3-phosphate + H2O  (cytosol)
   Genes: k141_122_30

6. Transketolase (TKT1), EC 2.2.1.1
   Alpha-D-Ribose 5-phosphate + D-Xylulose 5-phosphate <=> Glyceraldehyde 3-phosphate + Sedoheptulose 7-phosphate  (cytosol)
   Genes: k141_141_35

7. Transketolase (TKT2), EC 2.2.1.1
   D-Erythrose 4-phosphate + D-Xylulose 5-phosphate <=> D-Fructose 6-phosphate + Glyceraldehyde 3-phosphate  (cytosol)
   Genes: k141_141_35

8. Phosphofructokinase (s7p) (PFK_3), EC 2.7.1.11
   ATP + Sedoheptulose 7-phosphate => ADP + H+ + Sedoheptulose 1,7-bisphosphate  (cytosol)
   Genes: k141_1_64

9. Sedoheptulose 1,7-bisphosphate D-glyceraldehyde-3-phosphate-lyase (FBA3), EC 4.1.2.13
   Sedoheptulose 1,7-bisphosphate <=> Dihydroxyacetone phosphate + D-Erythrose 4-phosphate  (cytosol)
   Genes: k141_56_25

10. Ribose-5-phosphate isomerase (RPI), EC 5.3.1.6
   Alpha-D-Ribose 5-phosphate <=> D-Ribulose 5-phosphate  (cytosol)
   Genes: k141_124_5 or k141_226_7

11. Glucose 6 phosphate isomerase (G6PI), EC 5.1.3.15, 5.3.1.9
   D-Glucose 6-phosphate <=> Beta D glucose 6 phosphate  (cytosol)
   Genes: k141_232_2

12. Beta-D-Glucose-6-phosphate NADP+ 1-oxoreductase (G6PBDH), EC 1.1.1.363, 1.1.1.49
   Beta D glucose 6 phosphate + Nicotinamide adenine dinucleotide phosphate => 6-phospho-D-glucono-1,5-lactone + H+ + Nicotinamide adenine dinucleotide phosphate - reduced  (cytosol)
   Genes: k141_234_17

Genes: k141_56_25, k141_234_17, k141_232_2, k141_94_52, k141_1_64, k141_119_88, k141_122_16, k141_122_30, k141_94_25, k141_124_5, k141_226_7, k141_141_35